Treponema_bryantii_NK4A124_[TrebryNK4A124_FD] (thh32/MiMiC2): pyrimidine deoxyribonucleotides de novo biosynthesis II
Organism: Treponema bryantii NK4A124
4 reactions and 1 gene.

reaction | equation | compartment | EC | gene rule | PMID
rxn90013_c0: Anaerobic Adenosine desoxribonucleotide-triphosphate reductase | H+ + ATP + Formate → CO2 + H2O + dATP | cytosol | 1.1.98.6 | scaffold00003_255225_255950 | -
rxn90014_c0: Anaerobic Cytosine desoxribonucleotide-triphosphate reductase | H+ + Formate + CTP → CO2 + H2O + dCTP | cytosol | 1.1.98.6 | scaffold00003_255225_255950 | -
rxn90015_c0: Anaerobic Guanine desoxribonucleotide-triphosphate reductase | H+ + Formate + GTP → CO2 + H2O + dGTP | cytosol | 1.1.98.6 | scaffold00003_255225_255950 | -
rxn90016_c0: Anaerobic Uridine desoxribonucleotide-triphosphate reductase | H+ + Formate + UTP → CO2 + H2O + dUTP | cytosol | 1.1.98.6 | scaffold00003_255225_255950 | -